Pyrimidine metabolism in Acidovorax ebreus (strain TPSY)
Subsystem of Path2Models BMID000000141422, a genome-scale metabolic model of Acidovorax ebreus (strain TPSY). It holds 53 reactions and 65 genes.
The model assigns no subsystems; reactions are grouped by the KEGG pathway of their KEGG reaction, so a group may be only a fragment of its pathway. Arrows are two-way because the pipeline did not curate directions.

reaction | equation | compartment | EC | gene rule | PMID
ATP:UMP phosphotransferase | UDP + ADP ⇌ ATP + UMP(2-) | intracellular | 2.7.4.14, 2.7.4.22, 2.7.4.25, 2.7.4.4 | Dtpsy_1225 or MetaCyc_GHOO_1249_MONOMER | -
UMP:diphosphate phospho-alpha-D-ribosyltransferase | uracil + 5-phosphoribosyl diphosphate ⇌ diphosphate(3-) + UMP(2-) | intracellular | 2.4.2.9 | Dtpsy_1697 or Dtpsy_2894 or MetaCyc_GHOO_1727_MONOMER | -
Orotidine-5'-phosphate:diphosphate phospho-alpha-D-ribosyl-transferase | orotate + 5-phosphoribosyl diphosphate ⇌ diphosphate(3-) + orotidine 5'-phosphate(3-) | intracellular | 2.4.2.10 | Dtpsy_0228 or MetaCyc_GHOO_228_MONOMER | -
orotidine-5'-phosphate carboxy-lyase (UMP-forming) | H(+) + orotidine 5'-phosphate(3-) ⇌ CO(2) + UMP(2-) | intracellular | 4.1.1.23 | Dtpsy_3403 or MetaCyc_GHOO_3468_MONOMER | -
Uridine 5'-monophosphate phosphohydrolase | H2O + UMP(2-) ⇌ uridine + phosphate | intracellular | 3.1.3.1, 3.1.3.2, 3.1.3.25, 3.1.3.31, 3.1.3.5, 3.1.4.16 | Dtpsy_0641 or Dtpsy_0670 or Dtpsy_1080 | -
ATP:uridine 5'-phosphotransferase | H(+) + ADP + UMP(2-) ⇌ uridine + ATP | intracellular | 2.7.1.48 | - | -
Cytidine aminohydrolase | H(+) + H2O + cytidine ⇌ NH4(+) + uridine | intracellular | 3.5.4.5 | - | -
CTP aminohydrolase | H(+) + H2O + CTP(3-) ⇌ UTP (3-) + NH4(+) | intracellular | 3.5.4.13 | Dtpsy_1050 | -
UTP:ammonia ligase (ADP-forming) | 2 H(+) + CTP(3-) + ADP + phosphate ⇌ UTP (3-) + NH4(+) + ATP | intracellular | 6.3.4.2 | Dtpsy_0915 | -
dCTP aminohydrolase | H(+) + H2O + dCTP(3-) ⇌ NH4(+) + dUTP(3-) | intracellular | 3.5.4.13, 3.5.4.14 | Dtpsy_1050 or MetaCyc_GHOO_1060_MONOMER | -
2'-Deoxyuridine 5'-triphosphate:oxydized-thioredoxin 2'-oxidoreductase | thioredoxin disulfide + H2O + dUTP(3-) ⇌ UTP (3-) + thioredoxin | intracellular | 1.17.4.2 | Dtpsy_0106 | -
2'-Deoxyuridine 5'-diphosphate:oxidized-thioredoxin 2'-oxidoreductase | thioredoxin + UDP ⇌ thioredoxin disulfide + H2O + dUDP | intracellular | 1.17.4.1 | Dtpsy_0422 or Dtpsy_2942 or Dtpsy_2943 or MetaCyc_GHOO_2989_MONOMER or MetaCyc_GHOO_2990_MONOMER | -
ATP:dUDP phosphotransferase | H(+) + ATP + dUDP ⇌ dUTP(3-) + ADP | intracellular | 2.7.4.6 | Dtpsy_1086 | -
dUTP nucleotidohydrolase | H2O + dUTP(3-) ⇌ H(+) + diphosphate(3-) + dUMP | intracellular | 3.6.1.19, 3.6.1.23 | Dtpsy_0917 or Dtpsy_0857 or MetaCyc_GHOO_925_MONOMER | -
ATP:dUMP phosphotransferase | dUDP + ADP ⇌ dUMP + ATP | intracellular | 2.7.4.14, 2.7.4.22, 2.7.4.25, 2.7.4.4, 2.7.4.9, 2.7.4.- | Dtpsy_1987 | -
5,10-Methylenetetrahydrofolate:dUMP C-methyltransferase | (6R)-5,10-methylenetetrahydrofolate + dUMP ⇌ dTMP + dihydrofolate(2-) | intracellular | 2.1.1.45 | Dtpsy_1116 or MetaCyc_GHOO_1132_MONOMER | -
ATP:dTMP phosphotransferase | dTDP + ADP ⇌ dTMP + ATP | intracellular | 2.7.4.12, 2.7.4.9 | Dtpsy_1987 or MetaCyc_GHOO_2020_MONOMER | -
Thymidylate 5'-phosphohydrolase | H2O + dTMP ⇌ thymidine + phosphate | intracellular | 3.1.3.35, 3.1.3.5 | Dtpsy_0641 or Dtpsy_0670 or Dtpsy_1080 | -
ATP:thymidine 5'-phosphotransferase | H(+) + dTMP + ADP ⇌ ATP + thymidine | intracellular | 2.7.1.21 | - | -
thymidine:phosphate deoxy-alpha-D-ribosyltransferase | thymidine + phosphate ⇌ thymine + 2-deoxy-alpha-D-ribose 1-phosphate(2-) | intracellular | 2.4.2.2, 2.4.2.4 | - | -
dCMP aminohydrolase | H(+) + H2O + dCMP(2-) ⇌ NH4(+) + dUMP | intracellular | 3.5.4.12, 3.5.4.14 | MetaCyc_GHOO_1620_MONOMER or MetaCyc_GHOO_2042_MONOMER | -
Cytosine aminohydrolase | H(+) + H2O + cytosine ⇌ NH4(+) + uracil | intracellular | 3.5.4.1 | - | -
Uridine:phosphate alpha-D-ribosyltransferase | uridine + phosphate ⇌ uracil + alpha-D-ribose 1-phosphate(2-) | intracellular | 2.4.2.2, 2.4.2.3 | - | -
UTP:RNA uridylyltransferase | diphosphate(3-) + A 3'-phosphopolynucleotide ⇌ UTP (3-) + A 3'-phosphopolynucleotide | intracellular | 2.7.7.48, 2.7.7.52, 2.7.7.6 | Dtpsy_0398 or Dtpsy_0863 or Dtpsy_3245 or Dtpsy_3246 | -
polyribonucleotide:phosphate uridylyltransferase | UDP + A 3'-phosphopolynucleotide ⇌ A 3'-phosphopolynucleotide + phosphate | intracellular | 2.7.7.8 | Dtpsy_0868 | -
CTP:RNA cytidylyltransferase (DNA-directed) | A 3'-phosphopolynucleotide + CTP(3-) ⇌ diphosphate(3-) + A 3'-phosphopolynucleotide | intracellular | 2.7.7.48, 2.7.7.6 | Dtpsy_0398 or Dtpsy_0863 or Dtpsy_3245 or Dtpsy_3246 | -
polyribonucleotide:phosphate cytidylyltransferase | CDP + A 3'-phosphopolynucleotide ⇌ A 3'-phosphopolynucleotide + phosphate | intracellular | 2.7.7.8 | Dtpsy_0868 | -
Deoxycytidine triphosphate:DNA deoxynucleotidyltransferase (DNA-directed) | diphosphate(3-) + DNA ⇌ dCTP(3-) + DNA | intracellular | 2.7.7.7 | Dtpsy_0002 or Dtpsy_0016 or Dtpsy_1507 or Dtpsy_1644 or Dtpsy_1726 or Dtpsy_1898 or Dtpsy_1986 or Dtpsy_2669 or Dtpsy_3264 | -
2'-Deoxyuridine 5'-triphosphate:oxydized-thioredoxin 2'-oxidoreductase | thioredoxin + CTP(3-) ⇌ thioredoxin disulfide + H2O + dCTP(3-) | intracellular | 1.17.4.2 | Dtpsy_0106 | -
ATP:dCDP phosphotransferase | H(+) + ATP + dCDP ⇌ dCTP(3-) + ADP | intracellular | 2.7.4.6 | Dtpsy_1086 or MetaCyc_GHOO_1096_MONOMER | -
NADPH:oxidized-thioredoxin oxidoreductase | H(+) + thioredoxin disulfide + NADPH ⇌ thioredoxin + NADP(+) | intracellular | 1.6.4.5, 1.8.1.9 | Dtpsy_1933 or Dtpsy_2721 or MetaCyc_GHOO_2765_MONOMER | -
2'-Deoxycytidine diphosphate:oxidized-thioredoxin 2'-oxidoreductase | thioredoxin + CDP ⇌ thioredoxin disulfide + H2O + dCDP | intracellular | 1.17.4.1 | Dtpsy_0422 or Dtpsy_2942 or Dtpsy_2943 or MetaCyc_GHOO_424_MONOMER | -
deoxythymidine triphosphate:DNA deoxynucleotidyltransferase (DNA-directed) | diphosphate(3-) + DNA ⇌ dTTP(3-) + DNA | intracellular | 2.7.7.7 | Dtpsy_0002 or Dtpsy_0016 or Dtpsy_1507 or Dtpsy_1644 or Dtpsy_1726 or Dtpsy_1898 or Dtpsy_1986 or Dtpsy_2669 or Dtpsy_3264 | -
ATP:dTDP phosphotransferase | H(+) + dTDP + ATP ⇌ dTTP(3-) + ADP | intracellular | 2.7.4.6 | Dtpsy_1086 or MetaCyc_GHOO_1096_MONOMER | -
Uridine triphosphate pyrophosphohydrolase | H(+) + diphosphate(3-) + UMP(2-) ⇌ UTP (3-) + H2O | intracellular | 3.1.3.31, 3.1.4.1, 3.6.1.19, 3.6.1.23, 3.6.1.8, 3.6.1.9 | Dtpsy_0857 | -
ATP:UDP phosphotransferase | H(+) + UDP + ATP ⇌ UTP (3-) + ADP | intracellular | 2.7.4.6 | Dtpsy_1086 or MetaCyc_GHOO_1096_MONOMER | -
UTP:L-glutamine amido-ligase (ADP-forming) | 2 H(+) + CTP(3-) + ADP + L-glutamate + phosphate ⇌ UTP (3-) + H2O + ATP + L-glutamine zwitterion | intracellular | 6.3.4.2 | Dtpsy_0915 or MetaCyc_GHOO_923_MONOMER | -
hydrogen-carbonate:L-glutamine amido-ligase (ADP-forming, carbamate-phosphorylating) | H2O + 2 ATP + L-glutamine zwitterion + bicarbonate ⇌ 2 H(+) + carbamoyl phosphate(2-) + 2 ADP + L-glutamate + phosphate | intracellular | 6.3.5.5 | Dtpsy_1456 or Dtpsy_1458 or MetaCyc_GHOO_1481_MONOMER or MetaCyc_GHOO_1483_MONOMER or MetaCyc_GHOO_1884_MONOMER or MetaCyc_GHOO_3088_MONOMER | -
carbamoyl-phosphate:L-aspartate carbamoyltransferase | H(+) + N-carbamoyl-L-aspartate(2-) + phosphate ⇌ carbamoyl phosphate(2-) + L-aspartate(1-) | intracellular | 2.1.3.2 | Dtpsy_2893 or MetaCyc_GHOO_2939_MONOMER | -
GTP:uridine 5'-phosphotransferase | H(+) + uridine + GTP ⇌ H(+) + GDP(2-) + UMP(2-) | intracellular | 2.7.1.48 | - | -
GTP:cytidine 5'-phosphotransferase | H(+) + cytidine + GTP ⇌ H(+) + GDP(2-) + CMP | intracellular | 2.7.1.-, 2.7.1.48 | - | -
(S)-dihydroorotate:fumarate oxidoreductase | orotate + succinate(2-) ⇌ (S)-dihydroorotate + fumarate(2-) | intracellular | 1.3.98.1 | Dtpsy_1650 or MetaCyc_GHOO_1680_MONOMER | -
(S)-dihydroorotate amidohydrolase | H2O + (S)-dihydroorotate ⇌ H(+) + N-carbamoyl-L-aspartate(2-) | intracellular | 3.5.2.3 | Dtpsy_2892 or Dtpsy_3026 or MetaCyc_GHOO_3074_MONOMER | -
(S)-dihydroorotate:quinone oxidoreductase | orotate + a quinol ⇌ a quinone + (S)-dihydroorotate | intracellular | 1.3.5.2 | Dtpsy_1650 | -
(S)-dihydroorotate:NAD+ oxidoreductase | H(+) + NADH(2-) + orotate ⇌ (S)-dihydroorotate + NAD(+) | intracellular | 1.3.1.14, 1.3.3.2, 1.3.99.11 | Dtpsy_1650 or MetaCyc_GHOO_1680_MONOMER | -
Cytidine-5'-monophosphate phosphohydrolase | H2O + CMP ⇌ cytidine + phosphate | intracellular | 3.1.3.1, 3.1.3.2, 3.1.3.5 | Dtpsy_0641 or Dtpsy_0670 or Dtpsy_1080 | -
ATP:cytidine 5'-phosphotransferase | H(+) + CMP + ADP ⇌ ATP + cytidine | intracellular | 2.7.1.-, 2.7.1.48, 2.7.1.76 | - | -
2'-Deoxycytidine 5'-monophosphate phosphohydrolase | H2O + dCMP(2-) ⇌ 2'-deoxycytidine + phosphate | intracellular | 3.1.3.-, 3.1.3.5 | Dtpsy_0641 or Dtpsy_0670 or Dtpsy_1080 | -
2',3'-Cyclic UMP 3'-nucleotidohydrolase | H2O + 2',3'-cyclic UMP ⇌ H(+) + 3'-UMP | intracellular | 3.1.4.16 | Dtpsy_2780 | -
2',3'-Cyclic CMP 3'-nucleotidohydrolase | H2O + 2',3'-cyclic CMP ⇌ H(+) + 3'-CMP | intracellular | 3.1.4.16 | Dtpsy_2780 | -
ATP:CDP phosphotransferase | H(+) + CDP + ATP ⇌ CTP(3-) + ADP | intracellular | 2.7.4.3, 2.7.4.6 | Dtpsy_1086 or MetaCyc_GHOO_1096_MONOMER | -
CTP phosphohydrolase | H2O + CTP(3-) ⇌ H(+) + CDP + phosphate | intracellular | 3.1.3.2, 3.1.3.8, 3.1.4.16, 3.1.4.37, 3.6.1.15, 3.6.1.28, 3.6.1.3, 3.6.1.5, 3.6.1.6, 3.6.1.9, 3.6.3.44, 3.6.4.1, 3.6.4.12, 3.6.4.13, 3.6.4.2, 3.6.4.8, 3.6.4.9 | - | -
ATP:CMP phosphotransferase | CDP + ADP ⇌ ATP + CMP | intracellular | 2.7.4.14, 2.7.4.25, 2.7.4.3 | - | -

Genes: Dtpsy_0422, Dtpsy_2942, Dtpsy_2943, MetaCyc_GHOO_2989_MONOMER, MetaCyc_GHOO_2990_MONOMER, Dtpsy_1225, MetaCyc_GHOO_1249_MONOMER, Dtpsy_1456, Dtpsy_1458, MetaCyc_GHOO_1481_MONOMER, MetaCyc_GHOO_1483_MONOMER, MetaCyc_GHOO_1884_MONOMER, MetaCyc_GHOO_3088_MONOMER, Dtpsy_2893, MetaCyc_GHOO_2939_MONOMER, Dtpsy_2892, Dtpsy_3026, MetaCyc_GHOO_3074_MONOMER, Dtpsy_1650, MetaCyc_GHOO_1680_MONOMER, Dtpsy_0228, MetaCyc_GHOO_228_MONOMER, Dtpsy_0868, Dtpsy_0398, Dtpsy_0863, Dtpsy_3245, Dtpsy_3246, Dtpsy_1086, MetaCyc_GHOO_1096_MONOMER, Dtpsy_1050, Dtpsy_0915, MetaCyc_GHOO_923_MONOMER, Dtpsy_1697, Dtpsy_2894, MetaCyc_GHOO_1727_MONOMER, Dtpsy_0641, Dtpsy_0670, Dtpsy_1080, Dtpsy_1933, Dtpsy_2721, MetaCyc_GHOO_2765_MONOMER, Dtpsy_0106, MetaCyc_GHOO_424_MONOMER, MetaCyc_GHOO_1060_MONOMER, Dtpsy_0002, Dtpsy_0016, Dtpsy_1507, Dtpsy_1644, Dtpsy_1726, Dtpsy_1898, Dtpsy_1986, Dtpsy_2669, Dtpsy_3264, Dtpsy_0917, Dtpsy_0857, MetaCyc_GHOO_925_MONOMER, Dtpsy_1987, Dtpsy_1116, MetaCyc_GHOO_1132_MONOMER, MetaCyc_GHOO_2020_MONOMER, Dtpsy_3403, MetaCyc_GHOO_3468_MONOMER, Dtpsy_2780, MetaCyc_GHOO_1620_MONOMER, MetaCyc_GHOO_2042_MONOMER